A KEGG organism pathway
Organism: Rhodoferax sp. AJA081-3 (Prokaryotes > Bacteria > Betaproteobacteria > Rhodoferax)
The steps and any description are KEGG's general ones. This genome's genes are matched to them by orthology.

Reactions:
* Succinate semialdehyde => Succinate. Succinate semialdehyde + NAD+ + H2O <=> Succinate + NADH + H+ (R00713, EC 1.2.1.16). Catalysed by succinate-semialdehyde dehydrogenase / glutarate-semialdehyde dehydrogenase: HZ993_06010.
* Succinate semialdehyde => Succinate. Succinate semialdehyde + NADP+ + H2O <=> Succinate + NADPH + H+ (R00714, EC 1.2.1.16, 1.2.1.79). Catalysed by succinate-semialdehyde dehydrogenase / glutarate-semialdehyde dehydrogenase: HZ993_06010.
* L-Glutamate <=> Ammonia + 2-Oxoglutarate. L-Glutamate + NAD+ + H2O <=> 2-Oxoglutarate + Ammonia + NADH + H+ (R00243, EC 1.4.1.2). Catalysed by glutamate dehydrogenase: HZ993_04155.
* L-Glutamate <=> Ammonia + 2-Oxoglutarate. L-Glutamate + NADP+ + H2O <=> 2-Oxoglutarate + Ammonia + NADPH + H+ (R00248, EC 1.4.1.13). Catalysed by glutamate synthase (NADPH) large chain: HZ993_20825; glutamate synthase (NADPH) small chain: HZ993_20830.
* L-Glutamine + 2-Oxoglutarate => L-Glutamate. 2 L-Glutamate + NADP+ <=> L-Glutamine + 2-Oxoglutarate + NADPH + H+ (R00114, EC 1.4.1.13). Catalysed by glutamate synthase (NADPH) large chain: HZ993_20825; glutamate synthase (NADPH) small chain: HZ993_20830.
* L-Glutamate => L-Glutamine. ATP + L-Glutamate + Ammonia <=> ADP + Orthophosphate + L-Glutamine (R00253, EC 6.3.1.2). Catalysed by glutamine synthetase: glnA (HZ993_00545).
* L-Glutamine => Ammonia + L-Glutamate. L-Glutamine + H2O <=> L-Glutamate + Ammonia (R00256, EC 3.5.1.38, 6.3.5.5). Catalysed by carbamoyl-phosphate synthase large subunit: carB (HZ993_01205); carbamoyl-phosphate synthase small subunit: carA (HZ993_01195); glutamin-(asparagin-)ase: HZ993_23170.
* L-Glutamine => Carbamoyl phosphate. 2 ATP + L-Glutamine + HCO3- + H2O <=> 2 ADP + Orthophosphate + L-Glutamate + Carbamoyl phosphate (R00575, EC 6.3.5.5). Catalysed by carbamoyl-phosphate synthase large subunit: carB; carbamoyl-phosphate synthase small subunit: carA.
* L-Glutamine => D-Glucosamine 6-phosphate. L-Glutamine + D-Fructose 6-phosphate <=> L-Glutamate + D-Glucosamine 6-phosphate (R00768, EC 2.6.1.16). Catalysed by glutamine---fructose-6-phosphate transaminase (isomerizing): HZ993_09500, glmS (HZ993_09920).
* L-Glutamine => 5-Phosphoribosylamine. 5-Phosphoribosylamine + Diphosphate + L-Glutamate <=> L-Glutamine + 5-Phospho-alpha-D-ribose 1-diphosphate + H2O (R01072, EC 2.4.2.14). Catalysed by amidophosphoribosyltransferase: purF (HZ993_22700).
* L-Alanine <=> Pyruvate. L-Alanine + 2-Oxoglutarate <=> Pyruvate + L-Glutamate (R00258, EC 2.6.1.2). Catalysed by alanine-synthesizing transaminase: HZ993_03065.
* Pyruvate => L-Alanine. L-Alanine + NAD+ + H2O <=> Pyruvate + Ammonia + NADH + H+ (R00396, EC 1.4.1.1). Catalysed by alanine dehydrogenase: ald (HZ993_00565).
* L-Aspartate => Oxaloacetate. L-Aspartate + H2O + Oxygen <=> Oxaloacetate + Ammonia + Hydrogen peroxide (R00357, EC 1.4.3.16). Catalysed by L-aspartate oxidase: nadB (HZ993_17030).
* L-Asparagine => L-Aspartate. L-Asparagine + H2O <=> L-Aspartate + Ammonia (R00485, EC 3.5.1.1, 3.5.1.38). Catalysed by L-asparaginase: HZ993_05720; glutamin-(asparagin-)ase: HZ993_23170.
* L-Aspartate => N6-(1,2-Dicarboxyethyl)-AMP. GTP + IMP + L-Aspartate <=> GDP + Orthophosphate + N6-(1,2-Dicarboxyethyl)-AMP (R01135, EC 6.3.4.4). Catalysed by adenylosuccinate synthase: HZ993_01995.
* N6-(1,2-Dicarboxyethyl)-AMP => Fumarate. N6-(1,2-Dicarboxyethyl)-AMP <=> Fumarate + AMP (R01083, EC 4.3.2.2). Catalysed by adenylosuccinate lyase: purB (HZ993_15775).
* L-Aspartate => N-Carbamoyl-L-aspartate. Carbamoyl phosphate + L-Aspartate <=> Orthophosphate + N-Carbamoyl-L-aspartate (R01397, EC 2.1.3.2). Catalysed by aspartate carbamoyltransferase catalytic subunit: HZ993_19400.
* L-Aspartate => N-(L-Arginino)succinate. ATP + L-Citrulline + L-Aspartate <=> AMP + Diphosphate + N-(L-Arginino)succinate (R01954, EC 6.3.4.5). Catalysed by argininosuccinate synthase: argG (HZ993_22650).
* N-(L-Arginino)succinate => Fumarate. N-(L-Arginino)succinate <=> Fumarate + L-Arginine (R01086, EC 4.3.2.1). Catalysed by argininosuccinate lyase: argH (HZ993_08390).

Compounds on the reference map, across all species:
Ammonia; Pyruvate; L-Glutamate; 2-Oxoglutarate; Oxaloacetate; L-Alanine; Succinate; L-Aspartate; L-Glutamine; Fumarate; L-Asparagine; Citrate; Carbamoyl phosphate; Succinate semialdehyde; 4-Aminobutanoate; D-Glucosamine 6-phosphate; D-Aspartate; N-Carbamoyl-L-aspartate; 2-Oxoglutaramate; N-Acetyl-L-aspartate; 2-Oxosuccinamate; 5-Phosphoribosylamine; N-(L-Arginino)succinate; N6-(1,2-Dicarboxyethyl)-AMP; (S)-1-Pyrroline-5-carboxylate; N-Acetylaspartylglutamate; beta-Citryl-L-glutamate; N-Acetylaspartylglutamylglutamate

Name of this pathway: Alanine, aspartate and glutamate metabolism - Rhodoferax sp. AJA081-3
KEGG pathway rhoa00250
Class: Metabolism > Amino acid metabolism

Related pathways:
* Glycolysis / Gluconeogenesis; Citrate cycle (TCA cycle); Arginine biosynthesis; Purine metabolism; Pyrimidine metabolism; Glycine, serine and threonine metabolism; Monobactam biosynthesis; Lysine biosynthesis; Arginine and proline metabolism; Histidine metabolism; beta-Alanine metabolism; Cyanoamino acid metabolism; D-Amino acid metabolism; Glutathione metabolism; Amino sugar and nucleotide sugar metabolism; Pyruvate metabolism; Glyoxylate and dicarboxylate metabolism; Butanoate metabolism; C5-Branched dibasic acid metabolism; Nicotinate and nicotinamide metabolism; Pantothenate and CoA biosynthesis; Porphyrin metabolism; Nitrogen metabolism
